GCA_000828055.2 (dienerlab/2026_strain_course): guanine and guanosine salvage II
Organism: an organism or community that the file does not name
19 reactions and 5 genes.

- H2O + Adenosine => Adenine + D-Ribose in the cytosol. Adenosine ribohydrolase (EC 3.2.2.1), encoded by CP010523_2_2311 or CP010523_2_4356.
- H2O + Xanthosine <=> D-Ribose + XAN in the cytosol. Xanthosine ribohydrolase (EC 3.2.2.1), encoded by CP010523_2_2311 or CP010523_2_4356.
- H2O + Nebularine <=> D-Ribose + Purine in the cytosol. N-D-ribosylpurine ribohydrolase (EC 3.2.2.1), encoded by CP010523_2_2311 or CP010523_2_4356.
- H2O + Nebularine <=> Purine + beta-D-Ribofuranose in the cytosol. N-D-ribosylpurine ribohydrolase (EC 3.2.2.1), encoded by CP010523_2_2311 or CP010523_2_4356.
- H2O + Adenosine <=> Adenine + beta-D-Ribofuranose in the cytosol. Adenosine ribohydrolase (EC 3.2.2.1), encoded by CP010523_2_2311 or CP010523_2_4356.
- Adenine + PRPP => PPi + H+ + AMP in the cytosol. AMP:diphosphate phospho-D-ribosyltransferase (EC 2.4.2.7), encoded by CP010523_2_3931 or CP010523_2_4129 or CP010523_2_4241.
- H2O + Guanosine <=> Guanine + beta-D-Ribofuranose in the cytosol. Guanosine ribohydrolase (EC 3.2.2.1), encoded by CP010523_2_2311 or CP010523_2_4356.
- PRPP + Guanine => PPi + H+ + GMP in the cytosol. GMP:diphosphate 5-phospho-alpha-D-ribosyltransferase (EC 2.4.2.7), encoded by CP010523_2_3931 or CP010523_2_4129 or CP010523_2_4241.
- H2O + Inosine <=> HYXN + beta-D-Ribofuranose in the cytosol. Inosine ribohydrolase (EC 3.2.2.1), encoded by CP010523_2_2311 or CP010523_2_4356.
- PRPP + HYXN => PPi + H+ + IMP in the cytosol. IMP:diphosphate phospho-D-ribosyltransferase (EC 2.4.2.8), encoded by CP010523_2_4129 or CP010523_2_4241.
- H2O + Xanthosine <=> XAN + beta-D-Ribofuranose in the cytosol. Xanthosine ribohydrolase (EC 3.2.2.1), encoded by CP010523_2_2311 or CP010523_2_4356.
- PRPP + XAN => PPi + H+ + XMP in the cytosol. XMP:pyrophosphate phosphoribosyltransferase (EC 2.4.2.8), encoded by CP010523_2_4129 or CP010523_2_4241.
- H2O + N-Ribosylnicotinamide => H+ + D-Ribose + Nicotinamide in the cytosol. N-Ribosylnicotinamide ribohydrolase (EC 3.2.2.1), encoded by CP010523_2_2311 or CP010523_2_4356.
- H2O + Guanosine => D-Ribose + Guanine in the cytosol. Guanosine ribohydrolase (EC 3.2.2.1), encoded by CP010523_2_2311 or CP010523_2_4356.
- H2O + Inosine => D-Ribose + HYXN in the cytosol. Inosine ribohydrolase (EC 3.2.2.1), encoded by CP010523_2_2311 or CP010523_2_4356.
- PRPP + Mercaptopurine <=> PPi + 6-Thioinosine 5'-monophosphate in the cytosol. 6-thioinosine 5'-monophosphate:diphosphate phospho-D-ribosyltransferase (EC 2.4.2.8), encoded by CP010523_2_4129 or CP010523_2_4241.
- PRPP + 6-Methylmercaptopurine => PPi + 6-Methylthioinosine-5'-monophosphate in the cytosol. 6-methylthiopurine 5'-monophosphate ribonucleotide:diphosphate phospho-D-ribosyltransferase (EC 2.4.2.8), encoded by CP010523_2_4129 or CP010523_2_4241.
- PRPP + Thioguanine <=> PPi + 6-Thioguanosine monophosphate in the cytosol. 6-thioguanosine monophosphate:diphosphate phospho-D-ribosyltransferase (EC 2.4.2.8), encoded by CP010523_2_4129 or CP010523_2_4241.
- H2O + N-Ribosylnicotinamide => H+ + Nicotinamide + beta-D-Ribofuranose in the cytosol. N-ribosylnicotinamide ribohydrolase (EC 3.2.2.1), encoded by CP010523_2_2311 or CP010523_2_4356.

Genes: CP010523_2_3931, CP010523_2_4129, CP010523_2_4241, CP010523_2_2311, CP010523_2_4356